One subsystem of AGORA2 Enterococcus faecium E2560, a genome-scale metabolic model of Enterococcus faecium E2560, version 2.01: 12 reactions and 15 genes.

- L-arabinitol + NADP+ <=> L-arabinose + H+ + NADPH in the cytosol. L-arabinitol:NADP oxidoreductase (EC 1.1.1.21), encoded by OM7_RS12105.
- L-arabinose <=> L-Ribulose in the cytosol. L-arabinose isomerase (EC 5.3.1.4), encoded by OM7_RS17960.
- D-glucuronate <=> D-Fructuronate in the cytosol. glucuronate isomerase (D-glucuronate) (EC 5.3.1.12), encoded by OM7_RS20475.
- D-Mannonate + NAD+ <=> D-Fructuronate + H+ + NADH in the cytosol. Mannonate oxidoreductase (EC 1.1.1.57), encoded by OM7_RS10275.
- D-Galacturonate <=> D-Tagaturonate in the cytosol. glucuronate isomerase (D-galacturonate) (EC 5.3.1.12), encoded by OM7_RS20475.
- D-Altronate + NAD+ <=> H+ + NADH + D-Tagaturonate in the cytosol. tagaturonate reductase (EC 1.1.1.58), encoded by OM7_RS20465.
- D-Mannonate => 2-Dehydro-3-deoxy-D-gluconate + H2O in the cytosol. D-mannonate hydrolyase (EC 4.2.1.8), encoded by OM7_RS10280 or OM7_RS09995.
- 2-Dehydro-3-deoxy-D-gluconate + ATP => 2-Dehydro-3-deoxy-D-gluconate 6-phosphate + ADP + H+ in the cytosol. 2-dehydro-3-deoxygluconokinase (EC 2.7.1.178, 2.7.1.45), encoded by OM7_RS13760.
- L-Ribulose 5-phosphate <=> L-Xylulose 5-phosphate in the cytosol. L-ribulose-5-phosphate 3-epimerase (EC 5.1.3.22, 5.-.-.-), encoded by 1138933.3.2607_38.peg or 1138933.3.2631_38.peg or 1138933.3.2922_38.peg.
- L-Ribulose 5-phosphate <=> D-xylulose 5-phosphate(2-) in the cytosol. L-ribulose-phosphate 4-epimerase (EC 5.1.3.4), encoded by OM7_RS17965 or OM7_RS12270.
- ATP + L-xylulose <=> ADP + H+ + L-Xylulose 1-phosphate in the cytosol. Rhamnulokinase (EC 2.7.1.5), encoded by OM7_RS13725.
- aldehydo-D-xylose <=> D-xylulose in the cytosol. xylose isomerase (EC 5.3.1.5), encoded by OM7_RS20870.

Genes: OM7_RS12105, OM7_RS17960, OM7_RS13760, OM7_RS20475, OM7_RS10275, OM7_RS10280, OM7_RS09995, 1138933.3.2607_38.peg, 1138933.3.2631_38.peg, 1138933.3.2922_38.peg, OM7_RS17965, OM7_RS12270, OM7_RS13725, OM7_RS20465, OM7_RS20870

Subsystem: Pentose and glucuronate interconversions